Path2Models BMID000000141083: Caprolactam degradation
Organism: Veillonella parvula (strain ATCC 10790 / DSM 2008 / JCM 12972 / Te3)
1 reaction.
The model assigns no subsystems; reactions are grouped by the KEGG pathway of their KEGG reaction, so a group may be only a fragment of its pathway. Arrows are two-way because the pipeline did not curate directions.

- H(+) + NADH(2-) + 3-oxoadipyl-CoA(5-) <-> 3-hydroxyadipyl-CoA + NAD(+) in the intracellular. (S)-3-hydroxyacyl-CoA:NAD+ oxidoreductase (EC 1.1.1.157, 1.1.1.35), no gene assigned.